A KEGG organism pathway
Organism: Vibrio sp. BS-M-Sm-2
Projected from a reference pathway through KEGG orthologs, so not all of it need apply to this organism.
Only part of this genome's gene assignments is listed here.

## Reactions
- UDP-N-acetyl-alpha-D-glucosamine => UDP-3-O-(3-hydroxytetradecanoyl)-N-acetylglucosamine. (3R)-3-Hydroxytetradecanoyl-[acyl-carrier protein] + UDP-N-acetyl-alpha-D-glucosamine <=> Acyl-carrier protein + UDP-3-O-(3-hydroxytetradecanoyl)-N-acetylglucosamine (R04567, EC 2.3.1.129). Catalysed by UDP-N-acetylglucosamine acyltransferase: lpxA (ACJ3Y0_12500).
- UDP-3-O-(3-hydroxytetradecanoyl)-N-acetylglucosamine => UDP-3-O-(3-hydroxytetradecanoyl)-D-glucosamine. UDP-3-O-(3-hydroxytetradecanoyl)-N-acetylglucosamine + H2O <=> UDP-3-O-(3-hydroxytetradecanoyl)-D-glucosamine + Acetate (R04587, EC 3.5.1.108). Catalysed by UDP-3-O-[3-hydroxymyristoyl] N-acetylglucosamine deacetylase: lpxC (ACJ3Y0_06180).
- UDP-2,3-bis(3-hydroxytetradecanoyl)glucosamine + Lipid X => Lipid A disaccharide. UDP-2,3-bis(3-hydroxytetradecanoyl)glucosamine + Lipid X <=> UDP + Lipid A disaccharide (R04606, EC 2.4.1.182). Catalysed by lipid-A-disaccharide synthase: lpxB (ACJ3Y0_12505).
- Lipid A disaccharide => 2,3,2'3'-Tetrakis(3-hydroxytetradecanoyl)-D-glucosaminyl-1,6-beta-D-glucosamine 1,4'-bisphosphate. ATP + Lipid A disaccharide <=> ADP + 2,3,2'3'-Tetrakis(3-hydroxytetradecanoyl)-D-glucosaminyl-1,6-beta-D-glucosamine 1,4'-bisphosphate (R04657, EC 2.7.1.130). Catalysed by tetraacyldisaccharide 4'-kinase: lpxK (ACJ3Y0_03115).

This pathway is Lipopolysaccharide biosynthesis - Vibrio sp. BS-M-Sm-2.
KEGG pathway vibr00540
Class: Metabolism > Glycan biosynthesis and metabolism

Lipopolysaccharide (LPS) is the major component of the outer membrane of Gram-negative bacteria consisting of three domains: a hydrophobic anchor called lipid A, a non-repeating core oligosaccharide (OS) and a repetitive glycan polymer called O-antigen or O-polysaccharide (O-PS). The enzymes for the biosynthesis of lipid A are well conserved among Gram-negative bacterial species. The core OS connecting lipid A with O-antigen is divided into inner and outer parts. Five core types, K-12 and R1-R4, are identified in Escherichia coli, with the common inner part composed of Kdo (ketodeoxyoctulosonic acid) and Hep (heptose) residues and the outer part made of various sugar residues. O-antigen is the most variable part used for serotyping of pathogenic Escherichia coli, where about 170 types are known. All three domains are involved in toxicity, pathogenicity, antimicrobial resistance and other activities.
